A KEGG organism pathway
Organism: Picosynechococcus sp. PCC 7003 (Prokaryotes > Bacteria > Cyanobacteriota > Picosynechococcus)
Projected from a reference pathway through KEGG orthologs, so not all of it need apply to this organism.

[Reaction sequence 1]
(1) Acetyl-[acyl-carrier protein] + Malonyl-[acyl-carrier protein] => Acetoacetyl-[acp]. Acetyl-[acyl-carrier protein] + Malonyl-[acyl-carrier protein] <=> Acetoacetyl-[acp] + CO2 + Acyl-carrier protein (R04355, EC 2.3.1.179). Catalysed by 3-oxoacyl-[acyl-carrier-protein] synthase II: AWQ21_04490, AWQ21_04625.
(2) Acetoacetyl-[acp] <=> (3R)-3-Hydroxybutanoyl-[acyl-carrier protein]. (3R)-3-Hydroxybutanoyl-[acyl-carrier protein] + NADP+ <=> Acetoacetyl-[acp] + NADPH + H+ (R04533, EC 1.1.1.100). Catalysed by 3-oxoacyl-[acyl-carrier protein] reductase: AWQ21_12695.
(3) (3R)-3-Hydroxybutanoyl-[acyl-carrier protein] <=> But-2-enoyl-[acyl-carrier protein]. (3R)-3-Hydroxybutanoyl-[acyl-carrier protein] <=> But-2-enoyl-[acyl-carrier protein] + H2O (R04428, EC 4.2.1.59). Catalysed by 3-hydroxyacyl-[acyl-carrier-protein] dehydratase: AWQ21_00345.
(4) But-2-enoyl-[acyl-carrier protein] <=> Butyryl-[acp]. Butyryl-[acp] + NAD+ <=> But-2-enoyl-[acyl-carrier protein] + NADH + H+ (R04429, EC 1.3.1.9). Catalysed by enoyl-[acyl-carrier protein] reductase I: AWQ21_08210. Alternatively: Butyryl-[acp] + NADP+ <=> But-2-enoyl-[acyl-carrier protein] + NADPH + H+ (R04430, EC 1.3.1.10). Catalysed by enoyl-[acyl-carrier protein] reductase I: AWQ21_08210.
(5) Butyryl-[acp] + Malonyl-[acyl-carrier protein] => 3-Oxohexanoyl-[acp]. Butyryl-[acp] + Malonyl-[acyl-carrier protein] <=> 3-Oxohexanoyl-[acp] + CO2 + Acyl-carrier protein (R04952, EC 2.3.1.179). Catalysed by 3-oxoacyl-[acyl-carrier-protein] synthase II: AWQ21_04490, AWQ21_04625.
(6) 3-Oxohexanoyl-[acp] <=> (3R)-3-Hydroxyhexanoyl-[acyl-carrier protein]. (3R)-3-Hydroxyhexanoyl-[acyl-carrier protein] + NADP+ <=> 3-Oxohexanoyl-[acp] + NADPH + H+ (R04953, EC 1.1.1.100). Catalysed by 3-oxoacyl-[acyl-carrier protein] reductase: AWQ21_12695.
(7) (3R)-3-Hydroxyhexanoyl-[acyl-carrier protein] <=> trans-Hex-2-enoyl-[acp]. (3R)-3-Hydroxyhexanoyl-[acyl-carrier protein] <=> trans-Hex-2-enoyl-[acp] + H2O (R04954, EC 4.2.1.59). Catalysed by 3-hydroxyacyl-[acyl-carrier-protein] dehydratase: AWQ21_00345.
(8) trans-Hex-2-enoyl-[acp] <=> Hexanoyl-[acp]. Hexanoyl-[acp] + NAD+ <=> trans-Hex-2-enoyl-[acp] + NADH + H+ (R04955, EC 1.3.1.9). Catalysed by enoyl-[acyl-carrier protein] reductase I: AWQ21_08210. Alternatively: Hexanoyl-[acp] + NADP+ <=> trans-Hex-2-enoyl-[acp] + NADPH + H+ (R04956, EC 1.3.1.10). Catalysed by enoyl-[acyl-carrier protein] reductase I: AWQ21_08210.
(9) Hexanoyl-[acp] + Malonyl-[acyl-carrier protein] => 3-Oxooctanoyl-[acp]. Hexanoyl-[acp] + Malonyl-[acyl-carrier protein] <=> 3-Oxooctanoyl-[acp] + CO2 + Acyl-carrier protein (R04957, EC 2.3.1.179). Catalysed by 3-oxoacyl-[acyl-carrier-protein] synthase II: AWQ21_04490, AWQ21_04625.
(10) 3-Oxooctanoyl-[acp] <=> (3R)-3-Hydroxyoctanoyl-[acyl-carrier protein]. (3R)-3-Hydroxyoctanoyl-[acyl-carrier protein] + NADP+ <=> 3-Oxooctanoyl-[acp] + NADPH + H+ (R04536, EC 1.1.1.100). Catalysed by 3-oxoacyl-[acyl-carrier protein] reductase: AWQ21_12695.
(11) (3R)-3-Hydroxyoctanoyl-[acyl-carrier protein] <=> trans-Oct-2-enoyl-[acp]. (3R)-3-Hydroxyoctanoyl-[acyl-carrier protein] <=> trans-Oct-2-enoyl-[acp] + H2O (R04537, EC 4.2.1.59). Catalysed by 3-hydroxyacyl-[acyl-carrier-protein] dehydratase: AWQ21_00345.
(12) trans-Oct-2-enoyl-[acp] <=> Octanoyl-[acp]. Octanoyl-[acp] + NAD+ <=> trans-Oct-2-enoyl-[acp] + NADH + H+ (R04958, EC 1.3.1.9). Catalysed by enoyl-[acyl-carrier protein] reductase I: AWQ21_08210. Alternatively: Octanoyl-[acp] + NADP+ <=> trans-Oct-2-enoyl-[acp] + NADPH + H+ (R04959, EC 1.3.1.10). Catalysed by enoyl-[acyl-carrier protein] reductase I: AWQ21_08210.
(13) Octanoyl-[acp] + Malonyl-[acyl-carrier protein] => 3-Oxodecanoyl-[acp]. Octanoyl-[acp] + Malonyl-[acyl-carrier protein] <=> 3-Oxodecanoyl-[acp] + CO2 + Acyl-carrier protein (R04960, EC 2.3.1.179). Catalysed by 3-oxoacyl-[acyl-carrier-protein] synthase II: AWQ21_04490, AWQ21_04625.
(14) 3-Oxodecanoyl-[acp] <=> (3R)-3-Hydroxydecanoyl-[acyl-carrier protein]. (3R)-3-Hydroxydecanoyl-[acyl-carrier protein] + NADP+ <=> 3-Oxodecanoyl-[acp] + NADPH (R04534, EC 1.1.1.100). Catalysed by 3-oxoacyl-[acyl-carrier protein] reductase: AWQ21_12695.
(15) (3R)-3-Hydroxydecanoyl-[acyl-carrier protein] <=> trans-Dec-2-enoyl-[acp]. (3R)-3-Hydroxydecanoyl-[acyl-carrier protein] <=> trans-Dec-2-enoyl-[acp] + H2O (R04535, EC 4.2.1.59). Catalysed by 3-hydroxyacyl-[acyl-carrier-protein] dehydratase: AWQ21_00345.
(16) trans-Dec-2-enoyl-[acp] <=> Decanoyl-[acp]. Decanoyl-[acp] + NAD+ <=> trans-Dec-2-enoyl-[acp] + NADH + H+ (R04961, EC 1.3.1.9). Catalysed by enoyl-[acyl-carrier protein] reductase I: AWQ21_08210. Alternatively: Decanoyl-[acp] + NADP+ <=> trans-Dec-2-enoyl-[acp] + NADPH + H+ (R04962, EC 1.3.1.10). Catalysed by enoyl-[acyl-carrier protein] reductase I: AWQ21_08210.
(17) Decanoyl-[acp] + Malonyl-[acyl-carrier protein] => 3-Oxododecanoyl-[acp]. Decanoyl-[acp] + Malonyl-[acyl-carrier protein] <=> 3-Oxododecanoyl-[acp] + CO2 + Acyl-carrier protein (R04963, EC 2.3.1.179). Catalysed by 3-oxoacyl-[acyl-carrier-protein] synthase II: AWQ21_04490, AWQ21_04625.
(18) 3-Oxododecanoyl-[acp] <=> (3R)-3-Hydroxydodecanoyl-[acyl-carrier protein]. (3R)-3-Hydroxydodecanoyl-[acyl-carrier protein] + NADP+ <=> 3-Oxododecanoyl-[acp] + NADPH + H+ (R04964, EC 1.1.1.100). Catalysed by 3-oxoacyl-[acyl-carrier protein] reductase: AWQ21_12695.
(19) (3R)-3-Hydroxydodecanoyl-[acyl-carrier protein] <=> trans-Dodec-2-enoyl-[acp]. (3R)-3-Hydroxydodecanoyl-[acyl-carrier protein] <=> trans-Dodec-2-enoyl-[acp] + H2O (R04965, EC 4.2.1.59). Catalysed by 3-hydroxyacyl-[acyl-carrier-protein] dehydratase: AWQ21_00345.
(20) trans-Dodec-2-enoyl-[acp] <=> Dodecanoyl-[acyl-carrier protein]. Dodecanoyl-[acyl-carrier protein] + NAD+ <=> trans-Dodec-2-enoyl-[acp] + NADH + H+ (R04724, EC 1.3.1.9). Catalysed by enoyl-[acyl-carrier protein] reductase I: AWQ21_08210. Alternatively: Dodecanoyl-[acyl-carrier protein] + NADP+ <=> trans-Dodec-2-enoyl-[acp] + NADPH + H+ (R04725, EC 1.3.1.10). Catalysed by enoyl-[acyl-carrier protein] reductase I: AWQ21_08210.
(21) Dodecanoyl-[acyl-carrier protein] + Malonyl-[acyl-carrier protein] => 3-Oxotetradecanoyl-[acp]. Dodecanoyl-[acyl-carrier protein] + Malonyl-[acyl-carrier protein] <=> 3-Oxotetradecanoyl-[acp] + CO2 + Acyl-carrier protein (R04726, EC 2.3.1.179). Catalysed by 3-oxoacyl-[acyl-carrier-protein] synthase II: AWQ21_04490, AWQ21_04625.
(22) 3-Oxotetradecanoyl-[acp] <=> (3R)-3-Hydroxytetradecanoyl-[acyl-carrier protein]. (3R)-3-Hydroxytetradecanoyl-[acyl-carrier protein] + NADP+ <=> 3-Oxotetradecanoyl-[acp] + NADPH + H+ (R04566, EC 1.1.1.100). Catalysed by 3-oxoacyl-[acyl-carrier protein] reductase: AWQ21_12695.
(23) (3R)-3-Hydroxytetradecanoyl-[acyl-carrier protein] <=> trans-Tetradec-2-enoyl-[acp]. (3R)-3-Hydroxytetradecanoyl-[acyl-carrier protein] <=> trans-Tetradec-2-enoyl-[acp] + H2O (R04568, EC 4.2.1.59). Catalysed by 3-hydroxyacyl-[acyl-carrier-protein] dehydratase: AWQ21_00345.
(24) trans-Tetradec-2-enoyl-[acp] <=> Tetradecanoyl-[acp]. Tetradecanoyl-[acp] + NAD+ <=> trans-Tetradec-2-enoyl-[acp] + NADH + H+ (R04966, EC 1.3.1.9). Catalysed by enoyl-[acyl-carrier protein] reductase I: AWQ21_08210. Alternatively: Tetradecanoyl-[acp] + NADP+ <=> trans-Tetradec-2-enoyl-[acp] + NADPH + H+ (R04967, EC 1.3.1.10). Catalysed by enoyl-[acyl-carrier protein] reductase I: AWQ21_08210.
(25) Tetradecanoyl-[acp] + Malonyl-[acyl-carrier protein] => 3-Oxohexadecanoyl-[acp]. Tetradecanoyl-[acp] + Malonyl-[acyl-carrier protein] <=> 3-Oxohexadecanoyl-[acp] + CO2 + Acyl-carrier protein (R04968, EC 2.3.1.179). Catalysed by 3-oxoacyl-[acyl-carrier-protein] synthase II: AWQ21_04490, AWQ21_04625.
(26) 3-Oxohexadecanoyl-[acp] <=> (3R)-3-Hydroxypalmitoyl-[acyl-carrier protein]. (3R)-3-Hydroxypalmitoyl-[acyl-carrier protein] + NADP+ <=> 3-Oxohexadecanoyl-[acp] + NADPH + H+ (R04543, EC 1.1.1.100). Catalysed by 3-oxoacyl-[acyl-carrier protein] reductase: AWQ21_12695.
(27) (3R)-3-Hydroxypalmitoyl-[acyl-carrier protein] <=> trans-Hexadec-2-enoyl-[acp]. (3R)-3-Hydroxypalmitoyl-[acyl-carrier protein] <=> trans-Hexadec-2-enoyl-[acp] + H2O (R04544, EC 4.2.1.59). Catalysed by 3-hydroxyacyl-[acyl-carrier-protein] dehydratase: AWQ21_00345.
(28) trans-Hexadec-2-enoyl-[acp] <=> Hexadecanoyl-[acp]. Hexadecanoyl-[acp] + NAD+ <=> trans-Hexadec-2-enoyl-[acp] + NADH + H+ (R04969, EC 1.3.1.9). Catalysed by enoyl-[acyl-carrier protein] reductase I: AWQ21_08210. Alternatively: Hexadecanoyl-[acp] + NADP+ <=> trans-Hexadec-2-enoyl-[acp] + NADPH + H+ (R04970, EC 1.3.1.10). Catalysed by enoyl-[acyl-carrier protein] reductase I: AWQ21_08210.

[Reaction sequence 2 (genes listed for only part of it)]
(1) Acetyl-CoA <=> Malonyl-CoA. ATP + Acetyl-CoA + HCO3- <=> ADP + Orthophosphate + Malonyl-CoA (R00742, EC 6.4.1.2). Catalysed by acetyl-CoA carboxylase, biotin carboxylase subunit: AWQ21_10800; acetyl-CoA carboxylase carboxyl transferase subunit alpha: AWQ21_12320; acetyl-CoA carboxylase carboxyl transferase subunit beta: AWQ21_00285; acetyl-CoA carboxylase biotin carboxyl carrier protein: AWQ21_00250.
(2) Malonyl-CoA => Malonyl-[acyl-carrier protein]. Malonyl-CoA + Acyl-carrier protein <=> CoA + Malonyl-[acyl-carrier protein] (R01626, EC 2.3.1.39). Catalysed by [acyl-carrier-protein] S-malonyltransferase: AWQ21_11680.
(3) From the substrate of step 1: Acetyl-CoA => Acetyl-[acyl-carrier protein]. Reaction R01624. No gene is listed for this step.
(4) Acetyl-[acyl-carrier protein] + Malonyl-[acyl-carrier protein] => Acetoacetyl-[acp]. Reaction R04355 (AWQ21_04490, AWQ21_04625), as in step 1 of reaction sequence 1.
  Alternative to steps 3-4: Acetyl-CoA + Malonyl-[acyl-carrier protein] => Acetoacetyl-[acp]. Acetyl-CoA + Malonyl-[acyl-carrier protein] <=> Acetoacetyl-[acp] + CoA + CO2 (R10707, EC 2.3.1.180). Catalysed by 3-oxoacyl-[acyl-carrier-protein] synthase III: AWQ21_02640.

[Further reactions]
  Hexadecanoic acid => Palmitoyl-CoA. ATP + Hexadecanoic acid + CoA <=> AMP + Palmitoyl-CoA + Diphosphate (R01280, EC 6.2.1.3). Catalysed by long-chain-fatty-acid---CoA ligase: AWQ21_04095.
  Acyl-[acyl-carrier protein] + Malonyl-[acyl-carrier protein] => 3-Oxoacyl-[acyl-carrier protein]. Acyl-[acyl-carrier protein] + Malonyl-[acyl-carrier protein] <=> 3-Oxoacyl-[acyl-carrier protein] + CO2 + Acyl-carrier protein (R02768, EC 2.3.1.179). Catalysed by 3-oxoacyl-[acyl-carrier-protein] synthase II: AWQ21_04490, AWQ21_04625.
  3-Oxoacyl-[acyl-carrier protein] <=> (3R)-3-Hydroxyacyl-[acyl-carrier protein]. (3R)-3-Hydroxyacyl-[acyl-carrier protein] + NADP+ <=> 3-Oxoacyl-[acyl-carrier protein] + NADPH + H+ (R02767, EC 1.1.1.100). Catalysed by 3-oxoacyl-[acyl-carrier protein] reductase: AWQ21_12695.
  (3R)-3-Hydroxyacyl-[acyl-carrier protein] <=> trans-2,3-Dehydroacyl-[acyl-carrier protein]. (3R)-3-Hydroxyacyl-[acyl-carrier protein] <=> trans-2,3-Dehydroacyl-[acyl-carrier protein] + H2O (R10208, EC 4.2.1.59). Catalysed by 3-hydroxyacyl-[acyl-carrier-protein] dehydratase: AWQ21_00345.
  trans-2,3-Dehydroacyl-[acyl-carrier protein] <=> Acyl-[acyl-carrier protein]. Acyl-[acyl-carrier protein] + NAD+ <=> trans-2,3-Dehydroacyl-[acyl-carrier protein] + NADH + H+ (R01403, EC 1.3.1.9). Catalysed by enoyl-[acyl-carrier protein] reductase I: AWQ21_08210.
  trans-2,3-Dehydroacyl-[acyl-carrier protein] <=> Acyl-[acyl-carrier protein]. Acyl-[acyl-carrier protein] + NADP+ <=> trans-2,3-Dehydroacyl-[acyl-carrier protein] + NADPH + H+ (R01404, EC 1.3.1.10). Catalysed by enoyl-[acyl-carrier protein] reductase I: AWQ21_08210.
  Hexadecanoyl-[acp] + Malonyl-[acyl-carrier protein] => 3-Oxostearoyl-[acp]. Hexadecanoyl-[acp] + Malonyl-[acyl-carrier protein] <=> 3-Oxostearoyl-[acp] + Acyl-carrier protein + CO2 (R07762, EC 2.3.1.179). Catalysed by 3-oxoacyl-[acyl-carrier-protein] synthase II: AWQ21_04490, AWQ21_04625.
  3-Oxostearoyl-[acp] <=> (3R)-3-Hydroxyoctadecanoyl-[acyl-carrier protein]. 3-Oxostearoyl-[acp] + NADPH + H+ <=> (3R)-3-Hydroxyoctadecanoyl-[acyl-carrier protein] + NADP+ (R07763, EC 1.1.1.100). Catalysed by 3-oxoacyl-[acyl-carrier protein] reductase: AWQ21_12695.
  (3R)-3-Hydroxyoctadecanoyl-[acyl-carrier protein] <=> (2E)-Octadecenoyl-[acp]. (3R)-3-Hydroxyoctadecanoyl-[acyl-carrier protein] <=> (2E)-Octadecenoyl-[acp] + H2O (R07764, EC 2.3.1.-, 4.2.1.-). Catalysed by 3-hydroxyacyl-[acyl-carrier-protein] dehydratase: AWQ21_00345.
  (2E)-Octadecenoyl-[acp] <=> Octadecanoyl-[acyl-carrier protein]. (2E)-Octadecenoyl-[acp] + NADH + H+ <=> Octadecanoyl-[acyl-carrier protein] + NAD+ (R07765, EC 1.3.1.9). Catalysed by enoyl-[acyl-carrier protein] reductase I: AWQ21_08210.
  Long-chain fatty acid => Long-chain acyl-CoA. ATP + Long-chain fatty acid + CoA <=> AMP + Diphosphate + Long-chain acyl-CoA (R00390, EC 6.2.1.3). Catalysed by long-chain-fatty-acid---CoA ligase: AWQ21_04095.

[Other genes on the map]
  AWQ21_04485: acyl carrier protein [K02078]

This pathway is Fatty acid biosynthesis - Picosynechococcus sp. PCC 7003.
KEGG pathway syl00061
Class: Metabolism > Lipid metabolism

[Modules complete in this genome]
  beta-Oxidation, acyl-CoA synthesis (M00086)
  Fatty acid biosynthesis, initiation (M00082)
  Fatty acid biosynthesis, elongation (M00083)
